A KEGG organism pathway
Organism: Massilia sp. YMA4 (Prokaryotes > Bacteria > Betaproteobacteria > Massilia)
Genes are placed on KEGG's reference pathway by orthology. The organism may not use every step.

Reaction sequence 1:
1. L-Glutamate => L-Glutamyl-tRNA(Glu). tRNA(Glu) + L-Glutamate + ATP <=> L-Glutamyl-tRNA(Glu) + Diphosphate + AMP (R05578, EC 6.1.1.17). Catalysed by glutamyl-tRNA synthetase: DPH57_02385.
2. L-Glutamyl-tRNA(Glu) => (S)-4-Amino-5-oxopentanoate. L-Glutamyl-tRNA(Glu) + NADPH + H+ <=> (S)-4-Amino-5-oxopentanoate + tRNA(Glu) + NADP+ (R04109, EC 1.2.1.70). Catalysed by glutamyl-tRNA reductase: DPH57_19485.
3. (S)-4-Amino-5-oxopentanoate => 5-Aminolevulinate. 5-Aminolevulinate <=> (S)-4-Amino-5-oxopentanoate (R02272, EC 5.4.3.8). Catalysed by glutamate-1-semialdehyde 2,1-aminomutase: hemL (DPH57_16285).
4. 5-Aminolevulinate => Porphobilinogen. 2 5-Aminolevulinate <=> Porphobilinogen + 2 H2O (R00036, EC 4.2.1.24). Catalysed by porphobilinogen synthase: DPH57_22910.
5. Porphobilinogen => Hydroxymethylbilane. 4 Porphobilinogen + H2O <=> Hydroxymethylbilane + 4 Ammonia (R00084, EC 2.5.1.61). Catalysed by hydroxymethylbilane synthase: DPH57_10740.
6. Hydroxymethylbilane => Uroporphyrinogen III. Hydroxymethylbilane <=> Uroporphyrinogen III + H2O (R03165, EC 4.2.1.75). Catalysed by uroporphyrinogen-III synthase: DPH57_10735.
7. Uroporphyrinogen III => Coproporphyrinogen III. Uroporphyrinogen III <=> Coproporphyrinogen III + 4 CO2 (R03197, EC 4.1.1.37). Catalysed by uroporphyrinogen decarboxylase: DPH57_21065.
8. Coproporphyrinogen III => Protoporphyrinogen IX. Coproporphyrinogen III + Oxygen <=> Protoporphyrinogen IX + 2 CO2 + 2 H2O (R03220, EC 1.3.3.3). Catalysed by coproporphyrinogen III oxidase: DPH57_25120. Alternatively: Coproporphyrinogen III + 2 S-Adenosyl-L-methionine <=> Protoporphyrinogen IX + 2 CO2 + 2 L-Methionine + 2 5'-Deoxyadenosine (R06895, EC 1.3.98.3). Catalysed by oxygen-independent coproporphyrinogen III oxidase: hemN (DPH57_05495), hemN (DPH57_20480).
9. Protoporphyrinogen IX => Protoporphyrin. Protoporphyrinogen IX + 3 Acceptor <=> Protoporphyrin + 3 Reduced acceptor (R12605, EC 1.3.99.-). Catalysed by protoporphyrinogen IX oxidase: DPH57_18120.
10. Protoporphyrin => Heme. Protoporphyrin + Fe2+ <=> Heme + 2 H+ (R00310, EC 4.98.1.1). Catalysed by protoporphyrin/coproporphyrin ferrochelatase: DPH57_17845.

Reaction sequence 2:
1. Cob(II)yrinate a,c diamide => Adenosyl cobyrinate a,c diamide. 2 ATP + 2 Cob(II)yrinate a,c diamide + [Reduced NADPH---hemoprotein reductase] <=> 2 Triphosphate + 2 Adenosyl cobyrinate a,c diamide + [Oxidized NADPH---hemoprotein reductase] (R12184, EC 2.5.1.17). Catalysed by cob(I)alamin adenosyltransferase: DPH57_15305; cob(I)alamin adenosyltransferase: cobO (DPH57_24175).
2. Adenosyl cobyrinate a,c diamide => Adenosyl cobyrinate hexaamide. Adenosyl cobyrinate a,c diamide + 4 L-Glutamine + 4 ATP + 4 H2O <=> Adenosyl cobyrinate hexaamide + 4 L-Glutamate + 4 Orthophosphate + 4 ADP (R05225, EC 6.3.5.10). Catalysed by adenosylcobyric acid synthase: DPH57_24145.
3. Adenosyl cobyrinate hexaamide => Adenosyl cobinamide. ATP + Adenosyl cobyrinate hexaamide + (R)-1-Aminopropan-2-ol <=> ADP + Orthophosphate + Adenosyl cobinamide (R07302, EC 6.3.1.10). Catalysed by cobalamin biosynthesis protein CobC: DPH57_24155; adenosylcobinamide-phosphate synthase: DPH57_13085, DPH57_24160.
4. Adenosyl cobinamide => Adenosyl cobinamide phosphate. Adenosyl cobinamide + ATP <=> Adenosyl cobinamide phosphate + ADP (R05221, EC 2.7.1.156). Catalysed by adenosylcobinamide kinase / adenosylcobinamide-phosphate guanylyltransferase: DPH57_24165. Alternatively: Adenosyl cobinamide + GTP <=> Adenosyl cobinamide phosphate + GDP (R06558, EC 2.7.1.156). Catalysed by adenosylcobinamide kinase / adenosylcobinamide-phosphate guanylyltransferase: DPH57_24165.
* Alternative to steps 3-4: Adenosyl cobyrinate hexaamide => Adenosyl cobinamide phosphate. Adenosyl cobyrinate hexaamide + D-1-Aminopropan-2-ol O-phosphate + ATP <=> Adenosyl cobinamide phosphate + ADP + Orthophosphate (R06529, EC 6.3.1.10). Catalysed by cobalamin biosynthesis protein CobC: DPH57_24155; adenosylcobinamide-phosphate synthase: DPH57_13085, DPH57_24160.
5. Adenosyl cobinamide phosphate => Adenosine-GDP-cobinamide. Adenosyl cobinamide phosphate + GTP <=> Adenosine-GDP-cobinamide + Diphosphate (R05222, EC 2.7.7.62). Catalysed by adenosylcobinamide kinase / adenosylcobinamide-phosphate guanylyltransferase: DPH57_24165.
6. New starting compound: Dimethylbenzimidazole => N1-(5-Phospho-alpha-D-ribosyl)-5,6-dimethylbenzimidazole. Nicotinate D-ribonucleotide + Dimethylbenzimidazole <=> Nicotinate + N1-(5-Phospho-alpha-D-ribosyl)-5,6-dimethylbenzimidazole + H+ (R04148, EC 2.4.2.21). Catalysed by nicotinate-nucleotide--dimethylbenzimidazole phosphoribosyltransferase: cobT (DPH57_24205).
7. N1-(5-Phospho-alpha-D-ribosyl)-5,6-dimethylbenzimidazole => alpha-Ribazole. N1-(5-Phospho-alpha-D-ribosyl)-5,6-dimethylbenzimidazole + H2O <=> alpha-Ribazole + Orthophosphate (R04594, EC 3.1.3.73). Catalysed by alpha-ribazole phosphatase: DPH57_24195.
8. Adenosine-GDP-cobinamide + alpha-Ribazole => Cobamide coenzyme. Cobamide coenzyme + GMP <=> Adenosine-GDP-cobinamide + alpha-Ribazole (R05223, EC 2.7.8.26). Catalysed by adenosylcobinamide-GDP ribazoletransferase: DPH57_24200.

Reaction sequence 3 (genes listed for only part of it):
1. Uroporphyrinogen III => Precorrin 2. 2 S-Adenosyl-L-methionine + Uroporphyrinogen III <=> 2 S-Adenosyl-L-homocysteine + Precorrin 2 (R03194, EC 2.1.1.107). Catalysed by uroporphyrin-III C-methyltransferase: cobA (DPH57_11905); uroporphyrin-III C-methyltransferase: DPH57_10730.
2. Precorrin 2 => Sirohydrochlorin. Reaction R03947. No gene is listed for this step.
3. Sirohydrochlorin => Cobalt-sirohydrochlorin. Sirohydrochlorin + Cobalt ion <=> Cobalt-sirohydrochlorin + 2 H+ (R05807, EC 4.99.1.3). Catalysed by sirohydrochlorin cobaltochelatase: DPH57_11935.
4. Cobalt-sirohydrochlorin => Cobalt-factor III. Cobalt-sirohydrochlorin + S-Adenosyl-L-methionine <=> Cobalt-factor III + S-Adenosyl-L-homocysteine (R05808, EC 2.1.1.151). Catalysed by precorrin-2/cobalt-factor-2 C20-methyltransferase: cobI (DPH57_07760).
5. Cobalt-factor III => Cobalt-precorrin 4. Reaction R11580. No gene is listed for this step.
6. Cobalt-precorrin 4 => Cobalt-precorrin 5A. Cobalt-precorrin 4 + S-Adenosyl-L-methionine <=> Cobalt-precorrin 5A + S-Adenosyl-L-homocysteine (R05810, EC 2.1.1.271). Catalysed by precorrin-4/cobalt-precorrin-4 C11-methyltransferase: cobM (DPH57_07755).
7. Cobalt-precorrin 5A => Cobalt-precorrin 5B. Cobalt-precorrin 5A + H2O <=> Cobalt-precorrin 5B + Acetaldehyde (R07772, EC 3.7.1.12). Catalysed by cobalt-precorrin 5A hydrolase: DPH57_07750.
8. Cobalt-precorrin 5B => Cobalt-precorrin 6. Cobalt-precorrin 5B + S-Adenosyl-L-methionine <=> Cobalt-precorrin 6 + S-Adenosyl-L-homocysteine (R07773, EC 2.1.1.195). Catalysed by cobalt-precorrin-5B (C1)-methyltransferase: cbiD (DPH57_07765).
9. Cobalt-precorrin 6 => Cobalt-dihydro-precorrin 6. Reaction R05812. No gene is listed for this step.
10. Cobalt-dihydro-precorrin 6 => Cobalt-precorrin 7. Reaction R07774. No gene is listed for this step.
11. Cobalt-precorrin 7 => Cobalt-precorrin 8. Cobalt-precorrin 7 + S-Adenosyl-L-methionine <=> Cobalt-precorrin 8 + S-Adenosyl-L-homocysteine (R07775, EC 2.1.1.289). Catalysed by cobalt-precorrin-7 (C5)-methyltransferase: DPH57_07775.
12. Cobalt-precorrin 8 <=> Cobyrinate (R05814, EC 5.4.99.60). Catalysed by precorrin-8X/cobalt-precorrin-8 methylmutase: DPH57_07770.
13. Cobyrinate => Cob(II)yrinate a,c diamide. Cobyrinate + 2 L-Glutamine + 2 ATP + 2 H2O <=> Cob(II)yrinate a,c diamide + 2 L-Glutamate + 2 ADP + 2 Orthophosphate (R05815, EC 6.3.5.11). Catalysed by cobyrinic acid a,c-diamide synthase: DPH57_24170.

Further reactions:
* Precorrin 2 => Precorrin 3A. S-Adenosyl-L-methionine + Precorrin 2 <=> S-Adenosyl-L-homocysteine + Precorrin 3A + H+ (R03948, EC 2.1.1.130). Catalysed by precorrin-2/cobalt-factor-2 C20-methyltransferase: cobI.
* Precorrin 4 => Precorrin 5. S-Adenosyl-L-methionine + Precorrin 4 <=> S-Adenosyl-L-homocysteine + Precorrin 5 (R05181, EC 2.1.1.133). Catalysed by precorrin-4/cobalt-precorrin-4 C11-methyltransferase: cobM.
* Precorrin 8X <=> Hydrogenobyrinate (R05177, EC 5.4.99.61). Catalysed by precorrin-8X/cobalt-precorrin-8 methylmutase: DPH57_07770.
* Hydrogenobyrinate => Hydrogenobyrinate a,c diamide. Hydrogenobyrinate + 2 L-Glutamine + 2 ATP + 2 H2O <=> Hydrogenobyrinate a,c diamide + 2 Orthophosphate + 2 L-Glutamate + 2 ADP (R05224, EC 6.3.5.9). Catalysed by cobyrinic acid a,c-diamide synthase: DPH57_24170.
* Hydrogenobyrinate a,c diamide => Cob(II)yrinate a,c diamide. Hydrogenobyrinate a,c diamide + Cobalt ion + ATP + H2O <=> Cob(II)yrinate a,c diamide + Orthophosphate + ADP + H+ (R05227, EC 6.6.1.2). Catalysed by cobaltochelatase CobN: DPH57_07785.
* Coproporphyrin III => Fe-coproporphyrin III. Fe-coproporphyrin III + 2 H+ <=> Coproporphyrin III + Fe2+ (R11329, EC 4.99.1.9). Catalysed by protoporphyrin/coproporphyrin ferrochelatase: DPH57_17845.
* Cob(I)yrinate a,c diamide => Adenosyl cobyrinate a,c diamide. Cob(I)yrinate a,c diamide + ATP <=> Adenosyl cobyrinate a,c diamide + Triphosphate (R05220, EC 2.5.1.17). Catalysed by cob(I)alamin adenosyltransferase: DPH57_15305; cob(I)alamin adenosyltransferase: cobO.
* Uroporphyrinogen I => Coproporphyrinogen I. Uroporphyrinogen I <=> Coproporphyrinogen I + 4 CO2 (R04972, EC 4.1.1.37). Catalysed by uroporphyrinogen decarboxylase: DPH57_21065.
* Protoporphyrin => Magnesium protoporphyrin. ATP + Protoporphyrin + Magnesium cation + H2O <=> ADP + Orthophosphate + Magnesium protoporphyrin + 2 H+ (R03877, EC 6.6.1.1). Catalysed by magnesium chelatase subunit D: DPH57_07780.
* Fe2+ => Fe3+. Oxygen + 4 Fe2+ + 4 H+ <=> 4 Fe3+ + 2 H2O (R00078, EC 1.16.3.1). Catalysed by bacterioferritin: DPH57_11065, bfr (DPH57_18390).
* Heme => Heme O. Heme + H2O + trans,trans-Farnesyl diphosphate <=> Heme O + Diphosphate (R07411, EC 2.5.1.141). Catalysed by heme o synthase: DPH57_15160.
* Cob(I)alamin => Cobamide coenzyme. ATP + Cob(I)alamin <=> Triphosphate + Cobamide coenzyme (R01492, EC 2.5.1.17). Catalysed by cob(I)alamin adenosyltransferase: DPH57_15305; cob(I)alamin adenosyltransferase: cobO.
* Cobinamide => Adenosyl cobinamide. ATP + Cobinamide <=> Triphosphate + Adenosyl cobinamide (R07268, EC 2.5.1.17). Catalysed by cob(I)alamin adenosyltransferase: DPH57_15305; cob(I)alamin adenosyltransferase: cobO.

Other genes on the map:
* DPH57_15165: heme
* [EC:6.6.1.1]

Name of this pathway: Porphyrin metabolism - Massilia sp. YMA4
KEGG pathway masy00860
Class: Metabolism > Metabolism of cofactors and vitamins

Porphyrins are a group of chemical compounds with the backbone ring structure consisting of four linked pyrrole units. Metal complexes of porphyrins, as well as those of corrinoids with the one-carbon shorter ring structure, play important biological roles. They include iron-containing heme, magnesium-containing chlorophyll, nickel-containing coenzyme F430 and cobalt-containing cobamide (such as vitamin B12 coenzyme) as shown in this map.

Modules complete in this genome:
* Heme biosynthesis, plants and bacteria, glutamate => heme (M00121)
* Cobalamin biosynthesis, cobyrinate a,c-diamide => cobalamin (M00122)
